3-methylbutanol biosynthesis (engineered) in an organism or community that the file does not name
Subsystem of miBC2022_Adlercreutzia_agrestimuris_DSM109821-draft (thh32/MiMiC2), a genome-scale metabolic model of an organism or community that the file does not name. It holds 7 reactions and 4 genes.

1. (2R,3S)-3-methylmalate:NAD+ oxidoreductase, EC 1.1.1.85
   NAD + D-erythro-3-Methylmalate → CO2 + NADH + 2-Oxobutyrate  (cytosol)
   Genes: NODE_1_length_816679_cov_539.332728_86572_85484

2. acetyl-CoA:3-methyl-2-oxobutanoate C-acetyltransferase (thioester-hydrolysing, carboxymethyl-forming), EC 2.3.3.13, 4.1.3.12
   H2O + Acetyl-CoA + 3-Methyl-2-oxobutanoate → H+ + CoA + 2-Isopropylmalate  (cytosol)
   Genes: NODE_3_length_287758_cov_510.490171_240741_239221

3. 2-Isopropylmalate hydro-lyase, EC 4.2.1.33
   2-Isopropylmalate ⇌ H2O + 2-Isopropylmaleate  (cytosol)
   Genes: NODE_1_length_816679_cov_539.332728_88366_87116 and NODE_1_length_816679_cov_539.332728_87095_86613

4. 3-Isopropylmalate hydro-lyase, EC 4.2.1.33
   3-Isopropylmalate ⇌ H2O + 2-Isopropylmaleate  (cytosol)
   Genes: NODE_1_length_816679_cov_539.332728_88366_87116 and NODE_1_length_816679_cov_539.332728_87095_86613

5. 3-isopropylmalate dehydratase, EC 4.2.1.33
   2-Isopropylmalate ⇌ 3-Isopropylmalate  (cytosol)
   Genes: NODE_1_length_816679_cov_539.332728_88366_87116 and NODE_1_length_816679_cov_539.332728_87095_86613

6. 3-Isopropylmalate:NAD+ oxidoreductase, EC 1.1.1.85
   NAD + 3-Isopropylmalate ⇌ H+ + NADH + 2-isopropyl-3-oxosuccinate  (cytosol)
   Genes: NODE_1_length_816679_cov_539.332728_86572_85484

7. 3-isopropylmalate dehydrogenase, EC 1.1.1.85
   NAD + 3-Isopropylmalate → CO2 + NADH + 4MOP  (cytosol)
   Genes: NODE_1_length_816679_cov_539.332728_86572_85484